# Cardiolipin Biosynthesis CL(18:1(11Z)/22:5(7Z,10Z,13Z,16Z,19Z)/22:5(7Z,10Z,13Z,16Z,19Z)/18:1(11Z)) (SMP0094310, PW095331)

Organism: Rattus norvegicus
Category: Metabolite Pathway / Metabolic

## Description
Cardiolipin (CL) is an important component of the inner mitochondrial membrane where it constitutes about 20% of the total lipid composition. It is essential for the optimal function of numerous enzymes that are involved in mitochondrial energy metabolism (Wikipedia). Cardiolipin biosynthesis occurs mainly in the mitochondria, but there also exists an alternative synthesis route for CDP-diacylglycerol that takes place in the endoplasmic reticulum. This second route may supplement this pathway. All membrane-localized enzymes are coloured dark green in the image. First, dihydroxyacetone phosphate (or glycerone phosphate) from glycolysis is used by the cytosolic enzyme glycerol-3-phosphate dehydrogenase [NAD(+)] to synthesize sn-glycerol 3-phosphate. Second, the mitochondrial outer membrane enzyme glycerol-3-phosphate acyltransferase esterifies an acyl-group to the sn-1 position of sn-glycerol 3-phosphate to form 1-acyl-sn-glycerol 3-phosphate (lysophosphatidic acid or LPA). Third, the enzyme 1-acyl-sn-glycerol-3-phosphate acyltransferase converts LPA into phosphatidic acid (PA or 1,2-diacyl-sn-glycerol 3-phosphate) by esterifying an acyl-group to the sn-2 position of the glycerol backbone. PA is then transferred to the inner mitochondrial membrane to continue cardiolipin synthesis. Fourth, magnesium-dependent phosphatidate cytidylyltransferase catalyzes the conversion of PA into CDP-diacylglycerol. Fifth, CDP-diacylglycerol--glycerol-3-phosphate 3-phosphatidyltransferase synthesizes phosphatidylglycerophosphate (PGP). Sixth, phosphatidylglycerophosphatase and protein-tyrosine phosphatase dephosphorylates PGP to form phosphatidylglycerol (PG). Last, cardiolipin synthase catalyzes the synthesis of cardiolipin by transferring a phosphatidyl group from a second CDP-diacylglycerol to PG. It requires a divalent metal cation cofactor.

## Steps
1. NADH + Dihydroxyacetone phosphate + Hydrogen Ion => NAD + Glycerol 3-phosphate; catalysed by Glycerol-3-phosphate dehydrogenase [NAD(+)], cytoplasmic (Gpd1l)
2. Glycerol 3-phosphate + cis-Vaccenoyl-CoA => Coenzyme A + LPA(18:1(11Z)/0:0); catalysed by Glycerol-3-phosphate acyltransferase 2, mitochondrial (Gpat2)
3. Clupanodonoyl-CoA + LPA(18:1(11Z)/0:0) => Coenzyme A + PA(18:1(11Z)/22:5(7Z,10Z,13Z,16Z,19Z)); catalysed by 1-acylglycerol-3-phosphate O-acyltransferase 1
4. Transport: PA(18:1(11Z)/22:5(7Z,10Z,13Z,16Z,19Z)) [Mitochondrial Outer Membrane] => PA(18:1(11Z)/22:5(7Z,10Z,13Z,16Z,19Z)) [Mitochondrial Inner Membrane]
5. Cytidine triphosphate + PA(18:1(11Z)/22:5(7Z,10Z,13Z,16Z,19Z)) => CDP-DG(18:1(11Z)/22:5(7Z,10Z,13Z,16Z,19Z)) + Pyrophosphate; catalysed by Phosphatidate cytidylyltransferase (Cds2); EC 2.7.7.41
6. CDP-DG(18:1(11Z)/22:5(7Z,10Z,13Z,16Z,19Z)) + Glycerol 3-phosphate => Cytidine monophosphate + PGP(18:1(11Z)/22:5(7Z,10Z,13Z,16Z,19Z)); catalysed by CDP-diacylglycerol--glycerol-3-phosphate 3-phosphatidyltransferase (Pgs1); EC 2.7.8.5
7. Water + PGP(18:1(11Z)/22:5(7Z,10Z,13Z,16Z,19Z)) => Phosphate + PG(18:1(11Z)/22:5(7Z,10Z,13Z,16Z,19Z)); catalysed by Phosphatidylglycerophosphatase and protein-tyrosine phosphatase 1 (Ptpmt1)
8. CDP-DG(22:5(7Z,10Z,13Z,16Z,19Z)/18:1(11Z)) + PG(18:1(11Z)/22:5(7Z,10Z,13Z,16Z,19Z)) => Cytidine monophosphate + CL(18:1(11Z)/22:5(7Z,10Z,13Z,16Z,19Z)/22:5(7Z,10Z,13Z,16Z,19Z)/18:1(11Z)); catalysed by Cardiolipin synthase (CMP-forming) (Crls1)

## Linked pathways
Glycolysis via Dihydroxyacetone phosphate

## Proteins
Phosphatidate cytidylyltransferase (Cds2, G3V8W2); Phosphatidylglycerophosphatase and protein-tyrosine phosphatase 1 (Ptpmt1, G3V7B6); CDP-diacylglycerol--glycerol-3-phosphate 3-phosphatidyltransferase (Pgs1, D4A5W8); Cardiolipin synthase (CMP-forming) (Crls1, Q5U2V5); Glycerol-3-phosphate dehydrogenase [NAD(+)] (Gpd1l, D3ZAP9); Glycerol-3-phosphate acyltransferase 2, mitochondrial (Gpat2, D3ZI76); 1-acylglycerol-3-phosphate O-acyltransferase 1

## Metabolites
CDP-DG(18:1(11Z)/22:5(7Z,10Z,13Z,16Z,19Z)); CDP-DG(22:5(7Z,10Z,13Z,16Z,19Z)/18:1(11Z)); CL(18:1(11Z)/22:5(7Z,10Z,13Z,16Z,19Z)/22:5(7Z,10Z,13Z,16Z,19Z)/18:1(11Z)); Clupanodonoyl-CoA; Coenzyme A; Cytidine monophosphate; Cytidine triphosphate; Dihydroxyacetone phosphate; Glycerol 3-phosphate; Hydrogen Ion; LPA(18:1(11Z)/0:0); NAD; NADH; PA(18:1(11Z)/22:5(7Z,10Z,13Z,16Z,19Z)); PG(18:1(11Z)/22:5(7Z,10Z,13Z,16Z,19Z)); PGP(18:1(11Z)/22:5(7Z,10Z,13Z,16Z,19Z)); Phosphate; Pyrophosphate; Water; cis-Vaccenoyl-CoA

## References
PMID 15057822, PMID 22673903, PMID 15489334, PMID 15632090